Galactose metabolism in Staphylococcus aureus subsp aureus CIG1612
Subsystem of AGORA2 Staphylococcus aureus subsp aureus CIG1612, a genome-scale metabolic model of Staphylococcus aureus subsp aureus CIG1612, version 2.01. It holds 9 reactions and 6 genes.

1. 6-phospho-beta-galactosidase (6PGALSZ), EC 3.2.1.85
   Water + Lactose 6-phosphate ⇌ 6-Phospho-D-galactose + D-glucose  (cytosol)

2. 6-phospho-beta-galactosidase (6PGALSZ2i), EC 3.2.1.85
   Water + Lactose 6-phosphate ⇌ 6-Phospho-D-galactose + beta D-glucose  (cytosol)
   Genes: DH51_RS03760

3. galactose-6-phosphate isomerase (GAL6PI), EC 5.3.1.26
   6-Phospho-D-galactose ⇌ D-Tagatose 6-phosphate  (cytosol)

4. Galactitol-1-phosphate dehydrogenase (GLTPD), EC 1.1.1.251
   Galactitol 1-phosphate + Nicotinamide adenine dinucleotide ⇌ proton + Nicotinamide adenine dinucleotide - reduced + D-Tagatose 6-phosphate  (cytosol)
   Genes: DH51_RS07825

5. Galactokinase (GALK), EC 2.7.1.6
   ATP + D-Galactose → ADP + D-galactopyranose 1-phosphate + proton  (cytosol)

6. UDPglucose-Hexose-1-Phosphate Uridylyltransferase (UGLT), EC 2.7.7.12
   D-galactopyranose 1-phosphate + UDPglucose ⇌ D-Glucose 1-phosphate + UDP-D-galactose(2-)  (cytosol)

7. UTP-Glucose-1-Phosphate Uridylyltransferase (GALU), EC 2.7.7.9
   D-Glucose 1-phosphate + proton + UTP ⇌ Diphosphate + UDPglucose  (cytosol)
   Genes: DH51_RS05415

8. UDPglucose 4-Epimerase (UDPG4E), EC 5.1.3.2
   UDPglucose ⇌ UDP-D-galactose(2-)  (cytosol)
   Genes: DH51_RS07410 or DH51_RS06850

9. Tagatose-bisphosphate aldolase (TGBPA), EC 4.1.2.40
   D-Tagatose 1,6-biphosphate ⇌ Dihydroxyacetone phosphate + Glyceraldehyde 3-phosphate  (cytosol)
   Genes: DH51_RS03775

Genes: DH51_RS03760, DH51_RS05415, DH51_RS07825, DH51_RS03775, DH51_RS07410, DH51_RS06850